Pyrimidine catabolism in Staphylococcus aureus subsp aureus IS 105
Subsystem of AGORA2 Staphylococcus aureus subsp aureus IS 105, a genome-scale metabolic model of Staphylococcus aureus subsp aureus IS 105, version 2.01. It holds 10 reactions and 4 genes.

1. DCMP Deaminase (DCMPDA), EC 3.5.4.12
   dCMP + H2O + H+ <-> dUMP + Ammonium  (cytosol)
   Genes: IS105_RS05640

2. 5-Nucleotidase (dUMP) (NTD1), EC 3.1.3.5, 3.1.3.89
   dUMP + H2O -> Deoxyuridine + phosphate  (cytosol)
   Genes: IS105_RS14905

3. 5-Nucleotidase (UMP) (NTD2), EC 3.1.3.5
   H2O + UMP -> phosphate + Uridine  (cytosol)
   Genes: IS105_RS14905

4. Pyrimidine-Nucleoside Phosphorylase (Uracil) (PYNP2r), EC 2.4.2.2, 2.4.2.3
   phosphate + Uridine <-> alpha-D-Ribose 1-phosphate + uracil  (cytosol)
   Genes: IS105_RS10705

5. pyrimidine nucleoside phosphorylase cytosine (PYNP1r), EC 2.4.2.2
   cytosine + alpha-D-Ribose 1-phosphate <-> Cytidine + phosphate  (cytosol)
   Genes: IS105_RS10705

6. Cytidine Deaminase (CYTD), EC 3.5.4.5
   Cytidine + H2O + H+ -> Ammonium + Uridine  (cytosol)
   Genes: IS105_RS17335

7. 5-Nucleotidase (dCMP) (NTD3), EC 3.1.3.5, 3.1.3.89
   dCMP + H2O -> Deoxycytidine + phosphate  (cytosol)
   Genes: IS105_RS14905

8. Deoxycytidine Deaminase (DCYTD), EC 3.5.4.5
   Deoxycytidine + H2O + H+ -> Deoxyuridine + Ammonium  (cytosol)
   Genes: IS105_RS17335

9. 5-Nucleotidase (CMP) (NTD4), EC 3.1.3.5, 3.1.3.91
   CMP + H2O -> Cytidine + phosphate  (cytosol)
   Genes: IS105_RS14905

10. 5-Nucleotidase (dTMP) (NTD5), EC 3.1.3.35, 3.1.3.5, 3.1.3.89
   dTMP + H2O -> phosphate + Thymidine  (cytosol)
   Genes: IS105_RS14905